One subsystem of AGORA2 Helicobacter pylori Hp M6, a genome-scale metabolic model of Helicobacter pylori Hp M6, version 2.01: 4 reactions and 1 gene.
Reactions are grouped by the subsystem they have in other AGORA2 strains.

- CMP-N-acetyl-beta-neuraminate(2-) + ganglioside GM1 <=> CMP + GD1b + H+ in the cytoplasm. GD1b synthase, encoded by AYS15_RS05960.
- N-Acetyl-D-galactosaminyl-1,4-beta-N-acetylneuraminyl-2,3-alpha-D- galactosyl-1,4-beta-D-glucosylceramide + CMP-N-acetyl-beta-neuraminate(2-) <=> CMP + GD2 + H+ in the cytoplasm. GD2 synthase, encoded by AYS15_RS05960.
- CMP-N-acetyl-beta-neuraminate(2-) + GT1a <=> CMP + GQ1 + H+ in the cytoplasm. GQ1 synthase, encoded by AYS15_RS05960.
- CMP-N-acetyl-beta-neuraminate(2-) + N-acetylneuraminosyl-D-galactosyl-N-acetyl-D-galactosaminyl-(N-acetylneuraminosyl)-D-galactosyl-D-glucosylceramide dianion <=> CMP + GT1b + H+ in the cytoplasm. GT1b synthase, encoded by AYS15_RS05960.

Subsystem: O-glycan degradation